One subsystem of Path2Models BMID000000142608, a genome-scale metabolic model of Listeria monocytogenes 07PF0776: 32 reactions and 24 genes.
The model assigns no subsystems; reactions are grouped by the KEGG pathway of their KEGG reaction, so a group may be only a fragment of its pathway. Arrows are two-way because the pipeline did not curate directions.

1. ATP:L-aspartate 4-phosphotransferase, EC 2.7.2.4
   ATP + L-aspartate(1-) ⇌ 4-phosphonato-L-aspartic acid(2-) + ADP  (intracellular)
   Genes: MUO_06370 or MUO_07405 or MUO_11855
   KEGG R00480

2. L-Aspartate-4-semialdehyde:NADP+ oxidoreductase (phosphorylating), EC 1.2.1.11
   H(+) + 4-phosphonato-L-aspartic acid(2-) + NADPH ⇌ L-aspartate 4-semialdehyde + NADP(+) + phosphate  (intracellular)
   Genes: MUO_07410
   KEGG R02291

3. L-Homoserine:NAD+ oxidoreductase, EC 1.1.1.3
   H(+) + NADH(2-) + L-aspartate 4-semialdehyde ⇌ L-homoserine zwitterion + NAD(+)  (intracellular)
   Genes: MUO_12720
   KEGG R01773

4. L-homoserine:NADP+ oxidoreductase, EC 1.1.1.3
   H(+) + L-aspartate 4-semialdehyde + NADPH ⇌ L-homoserine zwitterion + NADP(+)  (intracellular)
   Genes: MUO_12720
   KEGG R01775

5. Acetyl-CoA:L-homoserine O-acetyltransferase, EC 2.3.1.31
   CoA + O-acetyl-L-homoserine zwitterion ⇌ acetyl-CoA(4-) + L-homoserine zwitterion  (intracellular)
   Genes: MUO_03220
   KEGG R01776

6. acetyl-CoA:L-serine O-acetyltransferase, EC 2.3.1.30
   CoA + O-acetyl-L-serine zwitterion ⇌ acetyl-CoA(4-) + L-serine  (intracellular)
   Genes: MUO_01340
   KEGG R00586

7. L-Serine hydro-lyase, EC 4.3.1.17
   2-aminoacrylic acid + H2O ⇌ L-serine  (intracellular)
   Genes: MUO_09305 or MUO_09310
   KEGG R00590

8. 3-Mercaptolactate:NAD+ oxidoreductase, EC 1.1.1.27
   H(+) + NADH(2-) + 3-mercaptopyruvate ⇌ NAD(+) + 3-Mercaptolactate  (intracellular)
   Genes: MUO_01195 or MUO_07900 or MUO_08575
   KEGG R03104

9. Methylthioadenosine methylthioribohydrolase, EC 3.2.2.16, 3.2.2.9
   adenine + 5-S-methyl-5-thio-alpha-D-ribofuranose ⇌ 5'-S-methyl-5'-thioadenosine + H2O  (intracellular)
   Genes: MUO_07695
   KEGG R01401

10. L-cystathionine L-homocysteine-lyase (deaminating; pyruvate-forming), EC 4.4.1.8
   H2O + L-cystathionine dizwitterion ⇌ homocysteine zwitterion + NH4(+) + pyruvate  (intracellular)
   Genes: MUO_08635 or MUO_11835
   KEGG R01286

11. 5-Methyltetrahydropteroyltri-L-glutamate:L-homocysteine S-methyltransferase, EC 2.1.1.14
   homocysteine zwitterion + 5-methyltetrahydropteroyltri-L-glutamate(4-) ⇌ tetrahydropteroyltri-L-glutamate(4-) + L-methionine zwitterion  (intracellular)
   Genes: MUO_08645 or MUO_08630
   KEGG R04405

12. R07396, EC 2.6.1.2, 2.6.1.42, 2.6.1.5, 2.6.1.57, 2.6.1.6, 2.6.1.73
   4-methylthio-2-oxobutanoate + L-glutamate ⇌ 2-oxoglutarate + L-methionine zwitterion  (intracellular)
   Genes: MUO_01625
   KEGG R07396

13. L-cysteate:2-oxoglutarate aminotransferase, EC 2.6.1.1
   2-oxoglutarate + L-cysteate(1-) ⇌ 3-sulfonatopyruvate(2-) + L-glutamate  (intracellular)
   Genes: MUO_09735
   KEGG R02433

14. 3-sulfino-L-alanine:2-oxoglutarate aminotransferase, EC 2.6.1.-, 2.6.1.1
   2-oxoglutarate + 3-sulfino-L-alanine ⇌ 3-sulfinyl-pyruvate + L-glutamate  (intracellular)
   Genes: MUO_09735
   KEGG R02619

15. L-Cysteine:2-oxoglutarate aminotransferase, EC 2.6.1.1, 2.6.1.3
   2-oxoglutarate + L-cysteine zwitterion ⇌ 3-mercaptopyruvate + L-glutamate  (intracellular)
   Genes: MUO_09735
   KEGG R00895

16. L-cysteine:2-oxoglutarate aminotransferase, EC 2.6.1.1
   2-oxoglutarate + L-cysteine zwitterion ⇌ 3-mercaptopyruvate + glutamate(1-)  (intracellular)
   Genes: MUO_09735
   KEGG R00896

17. ATP:L-methionine S-adenosyltransferase, EC 2.5.1.6
   H2O + ATP + L-methionine zwitterion ⇌ diphosphate(3-) + S-adenosyl-L-methionine + phosphate  (intracellular)
   Genes: MUO_08560
   KEGG R00177

18. S-Adenosyl-L-methionine:L-homocysteine S-methyltransferase, EC 2.1.1.-, 2.1.1.10
   H(+) + S-adenosyl-L-homocysteine + L-methionine zwitterion ⇌ homocysteine zwitterion + S-adenosyl-L-methionine  (intracellular)
   Genes: MUO_08630 or MUO_08645
   KEGG R00650

19. S-(5-deoxy-D-ribos-5-yl)-L-homocysteine homocysteine-lyase [(4S)-4,5-dihydroxypentan-2,3-dione-forming], EC 4.4.1.21
   homocysteine zwitterion + (S)-4,5-dihydroxypentane-2,3-dione ⇌ S-(5-deoxy-D-ribos-5-yl)-L-homocysteine zwitterion  (intracellular)
   Genes: MUO_06670
   KEGG R01291

20. S-Adenosyl-L-homocysteine homocysteinylribohydrolase, EC 3.2.2.9
   adenine + S-(5-deoxy-D-ribos-5-yl)-L-homocysteine zwitterion ⇌ S-adenosyl-L-homocysteine + H2O  (intracellular)
   Genes: MUO_07695
   KEGG R00194

21. O4-succinyl-L-homoserine:hydrogen sulfide S-(3-amino-3-carboxypropyl)transferase, EC 2.5.1.-, 2.5.1.48, 4.2.99.9
   O-succinyl-L-homoserinate(1-) + hydrogen sulfide ⇌ homocysteine zwitterion + succinate(2-)  (intracellular)
   Genes: MUO_08640
   KEGG R01288

22. O-acetyl-L-homoserine acetate-lyase (L-homocysteine forming), EC 2.5.1.49
   H(+) + thioredoxin + trioxidosulfanidosulfate(1-) + O-acetyl-L-homoserine zwitterion ⇌ homocysteine zwitterion + thioredoxin disulfide + acetate + HSO(3)(-)  (intracellular)
   Genes: MUO_08640 or MUO_03225
   KEGG R02026

23. O3-acetyl-L-serine:hydrogen-sulfide 2-amino-2-carboxyethyltransferase, EC 2.5.1.47, 2.5.1.49, 2.5.1.65, 4.2.99.8
   acetate + L-cysteine zwitterion ⇌ O-acetyl-L-serine zwitterion + hydrogen sulfide  (intracellular)
   Genes: MUO_01260
   KEGG R00897

24. L-Cysteine hydrogen-sulfide-lyase (deaminating; pyruvate-forming), EC 4.1.99.1, 4.4.1.1, 4.4.1.8
   H2O + L-cysteine zwitterion ⇌ H(+) + NH4(+) + pyruvate + hydrogen sulfide  (intracellular)
   Genes: MUO_08635 or MUO_11835
   KEGG R00782

25. O-acetyl-L-homoserine:hydrogen sulfide S-(3-amino-3-carboxypropyl)transferase, EC 2.5.1.49, 4.2.99.10, 4.2.99.8
   O-acetyl-L-homoserine zwitterion + hydrogen sulfide ⇌ homocysteine zwitterion + acetate  (intracellular)
   Genes: MUO_03225 or MUO_08640
   KEGG R01287

26. O-Acetyl-L-homoserine succinate-lyase (adding cysteine), EC 2.5.1.48, 2.5.1.49, 4.2.99.9
   H(+) + acetate + L-cystathionine dizwitterion ⇌ L-cysteine zwitterion + O-acetyl-L-homoserine zwitterion  (intracellular)
   Genes: MUO_08640
   KEGG R03217

27. O-Succinyl-L-homoserine succinate-lyase (adding cysteine), EC 2.5.1.48, 4.2.99.9
   H(+) + succinate(2-) + L-cystathionine dizwitterion ⇌ L-cysteine zwitterion + O-succinyl-L-homoserinate(1-)  (intracellular)
   Genes: MUO_08640
   KEGG R03260

28. O-Succinyl-L-homoserine succinate-lyase (deaminating; 2-oxobutanoate-forming), EC 2.5.1.48, 4.2.99.9
   H(+) + H2O + O-succinyl-L-homoserinate(1-) ⇌ 2 H(+) + NH4(+) + 2-oxobutanoate + succinate(2-)  (intracellular)
   Genes: MUO_08640
   KEGG R00999

29. L-Cystine L-Cysteine-lyase (deaminating), EC 4.4.1.1, 4.4.1.8
   H2O + L-cystine zwitterion ⇌ NH4(+) + pyruvate + 3-disulfanyl-L-alanine zwitterion  (intracellular)
   Genes: MUO_08635 or MUO_11835
   KEGG R02408

30. L-Methionine:oxygen oxidoreductase (deaminating), EC 1.4.3.2
   H2O + dioxygen + L-methionine zwitterion ⇌ NH4(+) + hydrogen peroxide + 4-methylthio-2-oxobutanoate  (intracellular)
   Genes: MUO_01625
   KEGG R00648

31. 5-Methyltetrahydrofolate:L-homocysteine S-methyltransferase, EC 2.1.1.13, 2.1.1.14
   L-methionine zwitterion + (6S)-5,6,7,8-tetrahydrofolate ⇌ homocysteine zwitterion + 5-methyltetrahydrofolate(2-)  (intracellular)
   Genes: MUO_08630 or MUO_08645
   KEGG R00946

32. Trimethylaminoacetate:L-homosysteine S-methyltransferase, EC 2.1.1.5
   homocysteine zwitterion + betaine ⇌ N,N-dimethylglycine zwitterion + L-methionine zwitterion  (intracellular)
   Genes: MUO_08630 or MUO_08645
   KEGG R02821

Subsystem: Cysteine and methionine metabolism